. (ModelSEED/MicrobiomeNotebooks): Sulfur metabolism
Organism: Olsenella uli DSM 7084
3 reactions and 1 gene.
The model file names no subsystems; reactions are grouped by the subsystem or pathway that their identifiers have in BiGG, VMH, KEGG or MetaCyc, so a group may be only a fragment of its pathway.

1. adenosine 3',5'-bisphosphate,sulfite:oxidized-thioredoxin oxidoreductase (3'-phosphoadenosine-5'-phosphosulfate -forming), EC 1.8.4.8
   3-phosphoadenylylsulfate + trdrd -> Adenosine 3-5-bisphosphate + H+ + Sulfite + trdox  (cytosol)
   Genes: JJBAFO_04280

2. Hydrogen-sulfide:ferredoxin oxidoreductase, EC 1.8.7.1
   6 H+ + Sulfite + 6 Reducedferredoxin -> 3 H2O + H2S + 6 Oxidizedferredoxin  (cytosol)

3. Sulfite:ferricytochrome-c oxidoreductase, EC 1.8.2.1
   Sulfate + 2 Cytochrome c2+ + 3 H+ -> 2 Cytochrome c3+ + H2O + Sulfite  (cytosol)